One subsystem of SRR9220513.asm1 (Gibbons-Lab/2021_microbiome_course_data), a genome-scale metabolic model of an organism or community that the file does not name: 96 reactions and 49 genes.
The model file names no subsystems; reactions are grouped by the subsystem or pathway that their identifiers have in BiGG, VMH, KEGG or MetaCyc, so a group may be only a fragment of its pathway.

- AMP + ATP ⇌ 2 ADP in the cytosol. Adenylate kinase (EC 2.7.4.3), encoded by k141_190_23.
- AMP + GTP ⇌ ADP + GDP in the cytosol. Adentylate kinase (GTP) (EC 2.7.4.10, 2.7.4.4), encoded by k141_190_23 or k141_52_28.
- ATP → CAMP + Diphosphate in the cytosol. Adenylate cyclase (EC 4.6.1.1), encoded by k141_45_5.
- CAMP + H2O → AMP + H+ in the cytosol. 3',5'-cyclic-nucleotide phosphodiesterase (EC 3.1.4.17, 3.1.4.53), encoded by k141_116_29.
- ADPribose + H2O → AMP + 2 H+ + Alpha-D-Ribose 5-phosphate in the cytosol. ADPribose diphosphatase (EC 3.6.1.13), encoded by k141_172_4.
- 2 ATP + H+ → P1,P4-Bis(5'-adenosyl) tetraphosphate + Diphosphate in the cytosol. Ap4A synthetase (EC 2.7.7), encoded by k141_150_1.
- P1,P4-Bis(5'-adenosyl) tetraphosphate + H2O → 2 ADP + 2 H+ in the cytosol. Ap4A hydrolase (EC 3.6.1.41), no gene assigned.
- ATP + H2O + H+ → ITP + Ammonium in the cytosol. ATP amine hydrolysis (spontaneous) (EC 3.5.4.17, 3.5.4.18), spontaneous (no gene).
- AMP + ITP ⇌ ADP + IDP in the cytosol. Adentylate kinase (ITP), encoded by k141_190_23.
- H2O + ITP → H+ + IDP + Phosphate in the cytosol. Nucleoside-triphosphatase (ITP) (EC 3.6.1.5), encoded by k141_52_37.
- H2O + ITP → H+ + IMP + Diphosphate in the cytosol. Nucleoside triphosphate pyrophosphorylase (itp) (EC 3.6.1.-, 3.6.1.8, 3.6.1.9), encoded by k141_88_12.
- Cytosine + H2O + H+ → Ammonium + Uracil in the cytosol. Cytosine deaminase (EC 3.5.4.1), encoded by k141_171_44.
- 5,6-dihydrouracil + Nicotinamide adenine dinucleotide ⇌ H+ + Nicotinamide adenine dinucleotide - reduced + Uracil in the cytosol. Dihydrouracil dehydrogenase (NAD) (EC 1.3.1.1), encoded by k141_118_6.
- Deoxyuridine + Phosphate ⇌ 2-Deoxy-D-ribose 1-phosphate + Uracil in the cytosol. Deoxyuridine phosphorylase (EC 2.4.2.1, 2.4.2.2, 2.4.2.3, 2.4.2.4), encoded by k141_46_14 or k141_46_15 or k141_46_23.
- Deoxyadenosine + Phosphate ⇌ 2-Deoxy-D-ribose 1-phosphate + Adenine in the cytosol. Purine-nucleoside phosphorylase (Deoxyadenosine) (EC 2.4.2.1), encoded by k141_46_14 or k141_46_15.
- Deoxyguanosine + Phosphate ⇌ 2-Deoxy-D-ribose 1-phosphate + Guanine in the cytosol. Purine-nucleoside phosphorylase (Deoxyguanosine) (EC 2.4.2.1, 2.4.2.4), encoded by k141_46_14 or k141_46_15.
- Deoxyinosine + Phosphate ⇌ 2-Deoxy-D-ribose 1-phosphate + Hypoxanthine in the cytosol. Purine-nucleoside phosphorylase (Deoxyinosine) (EC 2.4.2.1, 2.4.2.4), encoded by k141_46_14 or k141_46_15.
- Phosphate + Thymidine ⇌ 2-Deoxy-D-ribose 1-phosphate + Thymine in the cytosol. Thymidine phosphorylase (EC 2.4.2.2, 2.4.2.4), encoded by k141_46_15 or k141_46_23.
- Hypoxanthine + 5-Phospho-alpha-D-ribose 1-diphosphate → IMP + Diphosphate in the cytosol. Hypoxanthine phosphoribosyltransferase (Hypoxanthine) (EC 2.4.2.8), encoded by k141_150_5.
- Inosine + Phosphate ⇌ Hypoxanthine + Alpha-D-Ribose 1-phosphate in the cytosol. Purine-nucleoside phosphorylase (Inosine) (EC 2.4.2.1, 2.4.2.15), encoded by k141_46_14 or k141_46_15.
- Adenosine + Phosphate ⇌ Adenine + Alpha-D-Ribose 1-phosphate in the cytosol. Purine-nucleoside phosphorylase (Adenosine) (EC 2.4.2.1), encoded by k141_46_14 or k141_46_15.
- Adenine + H2O + H+ → Hypoxanthine + Ammonium in the cytosol. Adenine deaminase (EC 3.5.4.2), encoded by k141_35_11.
- Adenine + 5-Phospho-alpha-D-ribose 1-diphosphate → AMP + Diphosphate in the cytosol. Adenine phosphoribosyltransferase (EC 2.4.2.7, 2.4.2.8), encoded by k141_118_4 or k141_118_57 or k141_150_5 or k141_52_19.
- Guanosine + Phosphate ⇌ Guanine + Alpha-D-Ribose 1-phosphate in the cytosol. Purine-nucleoside phosphorylase (Guanosine) (EC 2.4.2.1, 2.4.2.15), encoded by k141_46_14 or k141_46_15.
- Guanine + 5-Phospho-alpha-D-ribose 1-diphosphate → GMP + Diphosphate in the cytosol. Guanine phosphoribosyltransferase (EC 2.4.2.22, 2.4.2.7, 2.4.2.8), encoded by k141_118_57 or k141_150_5 or k141_52_19.
- ATP + GMP ⇌ ADP + GDP in the cytosol. Guanylate kinase (GMP:ATP) (EC 2.7.4.8), encoded by k141_11_33 or k141_52_28.
- Phosphate + Xanthosine ⇌ Alpha-D-Ribose 1-phosphate + Xanthine in the cytosol. Purine-nucleoside phosphorylase (Xanthosine) (EC 2.4.2.-, 2.4.2.1), encoded by k141_46_14 or k141_46_15.
- Phosphate + Uridine ⇌ Alpha-D-Ribose 1-phosphate + Uracil in the cytosol. Pyrimidine-nucleoside phosphorylase (uracil) (EC 2.4.2.2, 2.4.2.3), encoded by k141_46_14 or k141_46_23.
- 5-Phospho-alpha-D-ribose 1-diphosphate + Uracil → Diphosphate + UMP in the cytosol. Uracil phosphoribosyltransferase (EC 2.4.2.9), encoded by k141_118_13 or k141_146_45.
- ATP + UMP ⇌ ADP + UDP in the cytosol. UMP kinase (EC 2.7.4.14, 2.7.4.22, 2.7.4.4), encoded by k141_105_30 or k141_31_78 or (k141_105_30 and k141_31_78).
- 5-Phospho-alpha-D-ribose 1-diphosphate + Xanthine → Diphosphate + Xanthosine 5'-phosphate in the cytosol. Xanthine phosphoribosyltransferase (EC 2.4.2.22, 2.4.2.8), encoded by k141_150_5 or k141_198_76.
- Cytidine + H2O + H+ → Ammonium + Uridine in the cytosol. Cytidine deaminase (EC 3.5.4.5), encoded by k141_46_21.
- ATP + Uridine → ADP + H+ + UMP in the cytosol. Uridine kinase  ATPUridine (EC 2.7.1.213, 2.7.1.48), encoded by k141_72_48.
- GTP + Uridine → GDP + H+ + UMP in the cytosol. Uridine kinase (GTP:Uridine) (EC 2.7.1.48), encoded by k141_72_48.
- ATP + Cytidine → ADP + CMP + H+ in the cytosol. ATP:cytidine 5'-phosphotransferase (EC 2.7.1.213, 2.7.1.48), encoded by k141_72_48.
- Cytidine + GTP → CMP + GDP + H+ in the cytosol. Cytidine kinase (GTP) (EC 2.7.1.213, 2.7.1.48), encoded by k141_72_48.
- ATP + CMP ⇌ ADP + CDP in the cytosol. Cytidylate kinase (CMP) (EC 2.7.4.14, 2.7.4.25), encoded by k141_31_78.
- ATP + CDP ⇌ ADP + CTP in the cytosol. Nucleoside-diphosphate kinase (ATP:CDP) (EC 2.7.4.6), encoded by k141_190_23 or k141_22_37 or k141_29_1.
- CTP + H2O → CDP + H+ + Phosphate in the cytosol. Nucleoside-triphosphatase (CTP) (EC 3.6.1.15, 3.6.1.5), encoded by k141_171_47 or k141_52_37 or k141_88_12.
- CDP + H+ + Phosphoenolpyruvate → CTP + Pyruvate in the cytosol. Pyruvate kinase(4) (EC 2.7.1.40), encoded by k141_29_1.
- CTP + H2O → CMP + H+ + Diphosphate in the cytosol. Nucleoside triphosphate pyrophosphorylase (ctp) (EC 3.6.1.65, 3.6.1.8, 3.6.1.9), encoded by k141_116_31.
- CTP + Reduced thioredoxin → DCTP + H2O + Oxidized thioredoxin in the cytosol. Ribonucleoside triphosphate reductase  CTP (EC 1.17.4.2), encoded by k141_116_48 or k141_125_57 or (k141_125_57 and k141_125_58).
- ATP + DCDP ⇌ ADP + DCTP in the cytosol. Nucleoside-diphosphate kinase (ATP:dCDP) (EC 2.7.4.6), encoded by k141_190_23 or k141_22_37.
- DCTP + H2O → DCMP + H+ + Diphosphate in the cytosol. Nucleoside triphosphate pyrophosphorylase (dctp) (EC 3.6.1.12, 3.6.1.65, 3.6.1.9), encoded by k141_116_31.
- ATP + DCMP ⇌ ADP + DCDP in the cytosol. Cytidylate kinase (dCMP) (EC 2.7.4.13, 2.7.4.14, 2.7.4.25), encoded by k141_31_78.
- CTP + Flavodoxin (reduced) - obsolete → DCTP + Flavodoxin (oxidized) - obsolete + H2O in the cytosol. Ribonucleoside-triphosphate reductase (CTP) (flavodoxin), encoded by k141_125_57 or (k141_125_57 and k141_125_58).
- CDP + Reduced thioredoxin → DCDP + H2O + Oxidized thioredoxin in the cytosol. Ribonucleoside-diphosphate reductase (CDP) (EC 1.17.4.1), encoded by k141_116_48 or k141_164_70 or k141_62_2 or (k141_116_48 and k141_164_70) or (k141_164_69 and k141_164_70).
- CDP + Glutaredoxin (reduced) → DCDP + Glutaredoxin (oxidized) + H2O in the cytosol. Ribonucleoside-diphosphate reductase (CDP) (glutaredoxin), encoded by k141_164_70 or (k141_164_69 and k141_164_70).
- Deoxyadenosine + H2O + H+ → Deoxyinosine + Ammonium in the cytosol. Deoxyadenosine deaminase (EC 3.5.4.4), encoded by k141_171_44.
- ATP + DAMP ⇌ ADP + DADP in the cytosol. Deoxyadenylate kinase (EC 2.7.4.11, 2.7.4.13, 2.7.4.3), encoded by k141_190_23.
- ATP + DADP ⇌ ADP + DATP in the cytosol. Nucleoside-diphosphate kinase (ATP:dADP) (EC 2.7.4.6), encoded by k141_190_23 or k141_22_37.
- DATP + H2O + H+ → DITP(4-) + Ammonium in the cytosol. DATP amine hydrolysis (spontaneous), spontaneous (no gene).
- DITP(4-) + H2O → DIDP; 2'-deoxyinosine-5'-diphosphate(3-) + H+ + Phosphate in the cytosol. Nucleoside-triphosphatase (dITP), encoded by k141_88_12.
- DITP(4-) + H2O → DIMP C10H12N4O7P + H+ + Diphosphate in the cytosol. Nucleoside triphosphate pyrophosphorylase (ditp) (EC 3.6.1.-, 3.6.1.66), encoded by k141_88_12.
- DIMP C10H12N4O7P + H2O → Deoxyinosine + Phosphate in the cytosol. 5'-nucleotidase (dIMP), no gene assigned.
- Deoxycytidine + H2O + H+ → Deoxyuridine + Ammonium in the cytosol. Deoxycytidine deaminase (EC 3.5.4.5), encoded by k141_46_21.
- ATP + Deoxyuridine → ADP + DUMP + H+ in the cytosol. Deoxyuridine kinase (ATP:Deoxyuridine) (EC 2.7.1.145, 2.7.1.21), encoded by k141_146_39.
- DUMP + 5,10-Methylenetetrahydrofolate → 7,8-Dihydrofolate + DTMP in the cytosol. Thymidylate synthase (EC 2.1.1.45), encoded by k141_31_64.
- ATP + DTMP ⇌ ADP + DTDP in the cytosol. DTMP kinase (EC 2.7.4.12, 2.7.4.13, 2.7.4.9), encoded by k141_85_13.
- ATP + DTDP ⇌ ADP + DTTP in the cytosol. Nucleoside-diphosphate kinase (ATP:dTDP) (EC 2.7.4.6), encoded by k141_190_23 or k141_22_37.
- DTTP + H2O → DTMP + H+ + Diphosphate in the cytosol. Nucleoside triphosphate pyrophosphorylase (dttp) (EC 3.6.1.19, 3.6.1.9), encoded by k141_72_7.
- ATP + DUMP ⇌ ADP + DUDP in the cytosol. Uridylate kinase (dUMP) (EC 2.7.4.13, 2.7.4.4, 2.7.4.9), encoded by k141_105_30 or k141_31_78 or k141_85_13.
- ATP + DUDP ⇌ ADP + DUTP in the cytosol. Nucleoside-diphosphate kinase (ATP:dUDP) (EC 2.7.4.6), encoded by k141_190_23 or k141_22_37.
- DUTP + H2O → DUMP + H+ + Diphosphate in the cytosol. DUTP diphosphatase (EC 3.6.1.-, 3.6.1.23, 3.6.1.9), encoded by k141_97_9.
- ATP + DGMP ⇌ ADP + DGDP in the cytosol. Deoxyguanylate kinase (dGMP:ATP) (EC 2.7.4.12, 2.7.4.13, 2.7.4.8), encoded by k141_11_33 or k141_52_28.
- ATP + DGDP ⇌ ADP + DGTP in the cytosol. Nucleoside-diphosphate kinase (ATP:dGDP) (EC 2.7.4.6), encoded by k141_190_23 or k141_22_37.
- GTP + 2 H2O → GMP + 2 H+ + 2 Phosphate in the cytosol. GTP diphosphohydrolase (EC 3.6.1.5), encoded by k141_35_28.
- GTP + H2O + H+ → Ammonium + XTP in the cytosol. GTP amine hydrolysis (spontaneous), spontaneous (no gene).
- H2O + XTP → H+ + Diphosphate + Xanthosine 5'-phosphate in the cytosol. Nucleoside triphosphate pyrophosphorylase (xtp) (EC 3.6.1.-, 3.6.1.66), encoded by k141_88_12.
- GTP → 3',5'-Cyclic GMP + Diphosphate in the cytosol. Guanylate cyclase (EC 4.6.1.1, 4.6.1.2), encoded by k141_109_1.
- 3',5'-Cyclic GMP + H2O → GMP + H+ in the cytosol. 3',5'-cyclic-nucleotide phosphodiesterase (EC 3.1.4.17, 3.1.4.35), encoded by k141_116_29.
- ATP + GDP ⇌ ADP + GTP in the cytosol. Nucleoside-diphosphate kinase (ATP:GDP) (EC 2.7.4.6), encoded by k141_190_23 or k141_22_37 or k141_29_1.
- ATP + UDP ⇌ ADP + UTP in the cytosol. Nucleoside-diphosphate kinase (ATP:UDP) (EC 2.7.4.6), encoded by k141_190_23 or k141_22_37.
- H2O + UTP → H+ + Diphosphate + UMP in the cytosol. Nucleoside triphosphate pyrophosphorylase (utp) (EC 3.6.1.8, 3.6.1.9), encoded by k141_72_7.
- Reduced thioredoxin + UTP → DUTP + H2O + Oxidized thioredoxin in the cytosol. Ribonucleoside triphosphate reductase  UTP (EC 1.17.4.2), encoded by k141_116_48 or k141_125_57 or (k141_125_57 and k141_125_58).
- Flavodoxin (reduced) - obsolete + UTP → DUTP + Flavodoxin (oxidized) - obsolete + H2O in the cytosol. Ribonucleoside-triphosphate reductase (UTP) (flavodoxin), encoded by k141_125_57 or (k141_125_57 and k141_125_58).
- ATP + H+ + Nicotinate D-ribonucleotide ⇌ Deamino-NAD+ + Diphosphate in the cytosol. Nicotinate-nucleotide adenylyltransferase (EC 2.7.7.1, 2.7.7.18), encoded by k141_119_30.
- AMP + H2O → Adenosine + Phosphate in the cytosol. 5'-nucleotidase (AMP) (EC 3.1.3.5), encoded by k141_171_47.
- Adenosine + H2O + H+ → Inosine + Ammonium in the cytosol. Adenosine deaminase (EC 3.5.4.4), encoded by k141_171_44.
- H2O + Inosine → Hypoxanthine + D-Ribose in the cytosol. Inosine hydrolase (EC 3.2.2.1, 3.2.2.2, 3.2.2.8), encoded by k141_116_4.
- Adenosine + ATP → ADP + AMP + H+ in the cytosol. Adenosine kinase (EC 2.7.1.20, 2.7.1.74), encoded by k141_190_23.
- GTP + H2O → GDP + H+ + Phosphate in the cytosol. Nucleoside-triphosphatase (GTP) (EC 3.6.1.15, 3.6.1.5, 3.6.5.1, 3.6.5.2, 3.6.5.3, 3.6.5.4, 3.6.5.5, 3.6.5.6), encoded by k141_105_19 or k141_46_8 or k141_52_37 or k141_82_6 or (k141_46_7 and k141_46_8 and k141_88_12).
- H+ + Phosphoenolpyruvate + UDP → Pyruvate + UTP in the cytosol. Pyruvate kinase(2) (EC 2.7.1.40), encoded by k141_29_1.
- GDP + H+ + Phosphoenolpyruvate → GTP + Pyruvate in the cytosol. Pyruvate kinase(3) (EC 2.7.1.40), encoded by k141_29_1.
- ADP + Reduced thioredoxin → DADP + H2O + Oxidized thioredoxin in the cytosol. Ribonucleoside-diphosphate reductase (ADP) (EC 1.17.4.1), encoded by k141_116_48 or k141_164_70 or k141_62_2 or (k141_116_48 and k141_164_70) or (k141_164_69 and k141_164_70) or (k141_164_69 and k141_62_2).
- ADP + Glutaredoxin (reduced) → DADP + Glutaredoxin (oxidized) + H2O in the cytosol. Ribonucleoside-diphosphate reductase (ADP) (glutaredoxin), encoded by k141_164_70 or (k141_164_69 and k141_164_70).
- GDP + Reduced thioredoxin → DGDP + H2O + Oxidized thioredoxin in the cytosol. Ribonucleoside-diphosphate reductase (GDP) (EC 1.17.4.1), encoded by k141_116_48 or k141_164_70 or k141_62_2 or (k141_116_48 and k141_164_70) or (k141_164_69 and k141_164_70).
- GDP + Glutaredoxin (reduced) → DGDP + Glutaredoxin (oxidized) + H2O in the cytosol. Ribonucleoside-diphosphate reductase (GDP) (glutaredoxin), encoded by k141_164_70 or (k141_164_69 and k141_164_70).
- Reduced thioredoxin + UDP → DUDP + H2O + Oxidized thioredoxin in the cytosol. Ribonucleoside-diphosphate reductase (UDP) (EC 1.17.4.1), encoded by k141_116_48 or k141_164_70 or k141_62_2 or (k141_116_48 and k141_164_70) or (k141_164_69 and k141_164_70) or (k141_164_69 and k141_62_2).
- Glutaredoxin (reduced) + UDP → DUDP + Glutaredoxin (oxidized) + H2O in the cytosol. Ribonucleoside-diphosphate reductase (UDP) (glutaredoxin), encoded by k141_164_70 or (k141_164_69 and k141_164_70).
- ATP + Reduced thioredoxin → DATP + H2O + Oxidized thioredoxin in the cytosol. Ribonucleoside triphosphate reductase  ATP (EC 1.17.4.2), encoded by k141_116_48 or k141_125_57 or (k141_125_57 and k141_125_58).
- ATP + Flavodoxin (reduced) - obsolete → DATP + Flavodoxin (oxidized) - obsolete + H2O in the cytosol. Ribonucleoside-triphosphate reductase (ATP) (flavodoxin), encoded by k141_125_57 or (k141_125_57 and k141_125_58).
- GTP + Reduced thioredoxin → DGTP + H2O + Oxidized thioredoxin in the cytosol. Ribonucleoside triphosphate reductase  GTP (EC 1.17.4.2), encoded by k141_116_48 or k141_125_57 or (k141_125_57 and k141_125_58).
- Flavodoxin (reduced) - obsolete + GTP → DGTP + Flavodoxin (oxidized) - obsolete + H2O in the cytosol. Ribonucleoside-triphosphate reductase (GTP) (flavodoxin), encoded by k141_125_57 or (k141_125_57 and k141_125_58).
- ATP + Thymidine → ADP + DTMP + H+ in the cytosol. Thymidine kinase (ATP:thymidine) (EC 2.7.1.145, 2.7.1.21), encoded by k141_146_39.
- H2O + Xanthosine → D-Ribose + Xanthine in the cytosol. Xanthosine hydrolase (EC 3.2.2.1), encoded by k141_116_4.

Subsystem: Nucleotide Salvage Pathway